Model Exported from COBRA Toolbox (emilpaulitz/PCM): MetaCyc:heme b biosynthesis I (aerobic)
Organism: an organism or community that the file does not name
4 reactions and 6 genes.

1. protoporphyrinogen-IX:oxygen oxidoreductase (R03222), EC 1.3.3.4
   3 O2, oxygen + Protoporphyrinogen_IX => 3 Hydrogen peroxide + Protoporphyrin  (chloroplast)
   Genes: ATZin9_4G12500
   Rhea 25576, 25577; KEGG R03222; MetaNetX MNXR195547

2. protoheme ferro-lyase (protoporphyrin-forming) (R00310), EC 4.98.1.1
   Protoporphyrin + Fe2+ <=> 2 H+, proton + Heme  (chloroplast)
   Genes: At2g30390 or At5g26030
   Rhea 22584, 22585; KEGG R00310; MetaNetX MNXR99471

3. uroporphyrinogen III decarboxylase d0 (UPPD_h), EC 4.1.1.37
   4 H+, proton + Uroporphyrinogen_III => 4 CO2, carbon dioxide + Coproporphyrinogen_III  (chloroplast)
   Genes: ATZin9_2G40570 or ATZin9_3G24010
   Rhea 19865, 19866; KEGG R03197; MetaNetX MNXR105140

4. coproporphyrinogen III oxidase d0 (CPPGO_h), EC 1.3.3.3
   O2, oxygen + 2 H+, proton + Coproporphyrinogen_III => 2 H2O, water + 2 CO2, carbon dioxide + Protoporphyrinogen_IX  (chloroplast)
   Genes: ATZin9_1G12160
   Rhea 18257, 18258; KEGG R03220; MetaNetX MNXR96880

Genes: ATZin9_4G12500, ATZin9_2G40570, ATZin9_3G24010, ATZin9_1G12160, At2g30390, At5g26030